One subsystem of The Consensus Genome-Scale Metabolic Model of Yeast (hongzhonglu/digital_cell_course), a genome-scale metabolic model of Saccharomyces cerevisiae S288C: 4 reactions and 3 genes.

1. aldehyde dehydrogenase (3-aminopropanal, NAD), EC 1.2.1.3
   3-aminopropanal + H2O + NAD => beta-alanine + 2 H+ + NADH  (cytoplasm)
   Genes: HFD1 or ALD3 or ALD2
   Evidence: PMID 12586697

2. beta-alanine:2-oxoglutarate aminotransferase, EC 2.6.1.19, 2.6.1.55
   2-oxoglutarate + beta-alanine <=> L-glutamate + 3-oxopropanoate  (cytoplasm)
   Note: metabolites observed in metabolomics data (PR #156)

3. 3-Oxopropanoate:NAD+ oxidoreductase (decarboxylating, CoA-acetylating), EC 1.2.1.-, 1.2.1.18, 1.2.1.27
   CoA + NAD + 3-oxopropanoate => acetyl-CoA + CO2 + NADH  (cytoplasm)
   Note: metabolites observed in metabolomics data (PR #156)

4. 3-Oxopropanoate:NADP+ oxidoreductase (decarboxylating, CoA-acetylating), EC 1.2.1.-, 1.2.1.18
   CoA + NADP(+) + 3-oxopropanoate => acetyl-CoA + CO2 + NADPH  (cytoplasm)
   Note: metabolites observed in metabolomics data (PR #156)

Genes: HFD1, ALD3, ALD2

Subsystem: Beta-alanine metabolism